Organism: Bos taurus
Category: Metabolic

Description:
A triglyceride (TG, triacylglycerol, TAG, or triacylglyceride) is an ester derived from glycerol and three fatty acids. Triglycerides are the main constituents of body fat in humans and other animals, as well as vegetable fat. They are also present in the blood to enable the bidirectional transference of adipose fat and blood glucose from the liver, and are a major component of human skin oils (Wikipedia). De novo biosynthesis of triglycerides is also known as the phosphatidic acid pathway, and it is mainly associated with the liver and adipose tissue. All membrane-localized enzymes are coloured dark green in the image. First, dihydroxyacetone phosphate (or glycerone phosphate) from glycolysis is used by the cytosolic enzyme glycerol-3-phosphate dehydrogenase [NAD(+)] to synthesize sn-glycerol 3-phosphate. Second, the mitochondrial outer membrane enzyme glycerol-3-phosphate acyltransferase esterifies an acyl-group to the sn-1 position of sn-glycerol 3-phosphate to form 1-acyl-sn-glycerol 3-phosphate (lysophosphatidic acid or LPA). The next three steps are localized to the endoplasmic reticulum membrane. The enzyme 1-acyl-sn-glycerol-3-phosphate acyltransferase converts LPA into phosphatidic acid (1,2-diacyl-sn-glycerol 3-phosphate) by esterifying an acyl-group to the sn-2 position of the glycerol backbone. Next, magnesium-dependent phosphatidate phosphatase catalyzes the conversion of phosphatidic acid into diacylglycerol. Last, the enzyme diacylglycerol O-acyltransferase synthesizes triacylglycerol from diacylglycerol and a fatty acyl-CoA.

Steps:
1. NADH + Dihydroxyacetone phosphate + Hydrogen Ion => NAD + Glycerol 3-phosphate; enzyme: Glycerol-3-phosphate dehydrogenase [NAD(+)], cytoplasmic (GPD1)
2. Eicosanoyl-CoA + Glycerol 3-phosphate => Coenzyme A + LPA(20:0/0:0); enzyme: Dihydroxyacetone phosphate acyltransferase (GNPAT)
3. Transport: LPA(20:0/0:0) [Mitochondrial Outer Membrane] => LPA(20:0/0:0) [Endoplasmic Reticulum Membrane]
4. LPA(20:0/0:0) + Osbondoyl-CoA => Coenzyme A + PA(20:0/22:5(4Z,7Z,10Z,13Z,16Z)); enzyme: 1-acyl-sn-glycerol-3-phosphate acyltransferase alpha (AGPAT1)
5. Water + PA(20:0/22:5(4Z,7Z,10Z,13Z,16Z)) => DG(20:0/22:5(4Z,7Z,10Z,13Z,16Z)/0:0) + Phosphate; enzyme: Lipin 1 (LPIN1)
6. Clupanodonoyl-CoA + DG(20:0/22:5(4Z,7Z,10Z,13Z,16Z)/0:0) => Coenzyme A + TG(20:0/22:5(4Z,7Z,10Z,13Z,16Z)/22:5(7Z,10Z,13Z,16Z,19Z)); enzyme: Diacylglycerol O-acyltransferase 1 (DGAT1)

Linked pathways:
Glycolysis via Dihydroxyacetone phosphate

Proteins:
Glycerol-3-phosphate dehydrogenase [NAD(+)], cytoplasmic (GPD1, Q5EA88); Dihydroxyacetone phosphate acyltransferase (GNPAT, A4IF87); Lipin 1 (LPIN1, E1BPE8); Diacylglycerol O-acyltransferase 1 (DGAT1, Q8MK44); 1-acyl-sn-glycerol-3-phosphate acyltransferase alpha (AGPAT1, Q95JH2)

Metabolites:
Clupanodonoyl-CoA; Coenzyme A; DG(20:0/22:5(4Z,7Z,10Z,13Z,16Z)/0:0); Dihydroxyacetone phosphate; Eicosanoyl-CoA; Glycerol 3-phosphate; Hydrogen Ion; LPA(20:0/0:0); NAD; NADH; Osbondoyl-CoA; PA(20:0/22:5(4Z,7Z,10Z,13Z,16Z)); Phosphate; TG(20:0/22:5(4Z,7Z,10Z,13Z,16Z)/22:5(7Z,10Z,13Z,16Z,19Z)); Water

Pathway: De Novo Triacylglycerol Biosynthesis TG(20:0/22:5(4Z,7Z,10Z,13Z,16Z)/22:5(7Z,10Z,13Z,16Z,19Z)) (SMP0076321, PW077337)